CP069317 (sDiegoMart/coralme): Ubiquinone and other terpenoid-quinone biosynthesis
Organism: an organism or community that the file does not name
3 reactions and 2 genes.
The model file names no subsystems; reactions are grouped by the subsystem or pathway that their identifiers have in BiGG, VMH, KEGG or MetaCyc, so a group may be only a fragment of its pathway.

- S-Adenosyl-L-methionine + 3-Demethylubiquinol-9 ⇌ H+ + S-Adenosyl-L-homocysteine + Ubiquinol-9 in the cytosol. S-adenosyl-L-methionine:2-nonaprenyl-3-methyl-5-hydroxy-6-methoxy- (EC 2.1.1.222, 2.1.1.64), encoded by G_PA14_23220 [JQN61_14725].
- S-Adenosyl-L-methionine + 2-Octaprenyl-6-hydroxyphenol ⇌ H+ + S-Adenosyl-L-homocysteine + 2-Octaprenyl-6-methoxyphenol in the cytosol. 2-octaprenyl-6-hydroxyphenol methylase (EC 2.1.1.222, 2.1.1.64), encoded by G_PA14_23220 [JQN61_14725].
- 4-Hydroxybenzoate + Solanesyl diphosphate → Diphosphate + Nonaprenyl-4-hydroxybenzoate in the cytosol. solanesyl-diphosphate:4-hydroxybenzoate nonaprenyltransferase (EC 2.5.1.39), encoded by G_PA14_70730 [JQN61_20910].